One subsystem of 1349.246 (emmamglass/ProbioticsAndWomensHealth), a genome-scale metabolic model of Streptococcus uberis: 47 reactions.
The model file names no subsystems; reactions are grouped by the subsystem or pathway that their identifiers have in BiGG, VMH, KEGG or MetaCyc, so a group may be only a fragment of its pathway.

1. Trans-Rxnavi-26458.Ce.Brachyexp.Deoxyadenosine_Deoxyadenosine
   Deoxyadenosine [extracellular] ⇌ Deoxyadenosine [cytosol]

2. Cotransport of L-cysteine and H+
   2 H+ [extracellular] + 2 L-Cysteine [extracellular] ⇌ 2 H+ [cytosol] + 2 L-Cysteine [cytosol]

3. manganese transport in via permease (no H+)
   Mn2+ [extracellular] ⇌ Mn2+ [cytosol]

4. Sulfite Reductase (methylmenaquinone)
   Sulfite [extracellular] + 3 methymenaquinol 7 [extracellular] ⇌ 3 methylmenaquinone 7 [cytosol] + 3 H2O [cytosol] + H2S [cytosol]

5. Tetrathionate Reductase
   Tetrathionate [extracellular] + methymenaquinol 7 [extracellular] ⇌ 2 H2S2O3 [cytosol] + methylmenaquinone 7 [cytosol]

6. Trithionate Reductase
   Trithionate [extracellular] + Menaquinol 8 [extracellular] ⇌ Sulfite [cytosol] + H2S2O3 [cytosol] + Menaquinone 8 [cytosol]

7. sulfate transport exchange via proton symport
   H+ [extracellular] + Sulfite [extracellular] ⇌ H+ [cytosol] + Sulfite [cytosol]

8. -
   L-Glutamate [extracellular] + L-Proline [extracellular] ⇌ L-Glutamate [cytosol] + L-Proline [cytosol]

9. Riboflavin permease
   Riboflavin [extracellular] ⇌ Riboflavin [cytosol]

10. Folate Transport (Plasma Membrane)
   Folate [extracellular] ⇌ Folate [cytosol]

11. ATP phosphohydrolase (polar-amino-acid-importing), EC 3.6.3.21
   L-Tyrosine [extracellular] + H2O [extracellular] + ATP [cytosol] → ADP [cytosol] + Phosphate [cytosol] + H+ [cytosol] + L-Tyrosine [cytosol]

12. Phosphate-Transporting Atpase, EC 3.6.3.27, 3.A.1.7.-, 7.3.2.1
   H2O [extracellular] + Phosphate [extracellular] + ATP [cytosol] → ADP [cytosol] + 2 Phosphate [cytosol] + H+ [cytosol]

13. TRANS-RXN0-240.cp
   BIOT [extracellular] ⇌ BIOT [cytosol]

14. nitrite Reductase (Menaquinole-8, periplasm)
   Nitrite [extracellular] + 3 Menaquinol 8 [extracellular] + H+ [extracellular] → 3 Menaquinone 8 [cytosol] + 2 H2O [cytosol] + NH3 [cytosol]

15. Light_rxn_1
   2 NADPH [cytosol] + O2 [cytosol] + 14 H+ [cytosol] → 2 H2O [extracellular] + 2 NADP [cytosol] + 12 H+ [extracellular]

16. TRANS-RXN-227.cm
   Citrulline [extracellular] ⇌ Citrulline [cytosol]

17. Cotransport of L-phenylalanine and H+
   2 L-Phenylalanine [extracellular] + 2 H+ [extracellular] ⇌ 2 L-Phenylalanine [cytosol] + 2 H+ [cytosol]

18. Pantothenate sodium symporter (periplasm)
   PAN [extracellular] + Na+ [extracellular] ⇌ PAN [cytosol] + Na+ [cytosol]

19. oxaloacetate transport, mitochondrial
   Oxaloacetate [extracellular] + H+ [extracellular] ⇌ Oxaloacetate [cytosol] + H+ [cytosol]

20. Nitrite Transport In Via Proton Symport, Reversible
   Nitrite [extracellular] + H+ [extracellular] ⇌ H+ [cytosol] + Nitrite [cytosol]

21. Rxnbwi-115367.Ce
   Co2+ [extracellular] + H2O [extracellular] + ATP [cytosol] ⇌ ADP [cytosol] + Phosphate [cytosol] + H+ [cytosol] + Co2+ [cytosol]

22. Thiamine transport via diffusion (extracellular to periplasm)
   Thiamin [extracellular] ⇌ Thiamin [cytosol]

23. calcium efflux  via ABC system, EC 3.6.3.-, 3.6.3.8, 7.2.2.h
   Ca2+ [extracellular] + H2O [extracellular] + ATP [cytosol] ⇌ ADP [cytosol] + Phosphate [cytosol] + Ca2+ [cytosol] + H+ [cytosol]

24. L-Valine Transport In Via Sodium Symport
   L-Valine [extracellular] + Na+ [extracellular] ⇌ L-Valine [cytosol] + Na+ [cytosol]

25. Vitamin B6 Transport (Plasma Membrane)
   Pyridoxol [extracellular] ⇌ Pyridoxol [cytosol]

26. Light_rxn_2
   3 ADP [cytosol] + 3 Phosphate [extracellular] + 14 H+ [extracellular] ⇌ 3 H2O [cytosol] + 3 ATP [cytosol] + 11 H+ [cytosol]

27. Mg2+-Importing Atpase, EC 3.6.3.2, 7.2.2.m
   Mg [extracellular] + H2O [extracellular] + ATP [cytosol] → ADP [cytosol] + Phosphate [cytosol] + H+ [cytosol] + Mg [cytosol]

28. Cotransport of L-histidine and H+
   2 H+ [extracellular] + 2 L-Histidine [extracellular] ⇌ 2 H+ [cytosol] + 2 L-Histidine [cytosol]

29. Nicotinamide Transport
   Nicotinamide [extracellular] ⇌ Nicotinamide [cytosol]

30. Cotransport of L-methionine and H+
   2 L-Methionine [extracellular] + 2 H+ [extracellular] ⇌ 2 L-Methionine [cytosol] + 2 H+ [cytosol]

31. Chloride/Proton Antiport
   2 Cl- [extracellular] + H+ [extracellular] ⇌ H+ [cytosol] + 2 Cl- [cytosol]

32. tryptophan uptake
   L-Tryptophan [extracellular] ⇌ L-Tryptophan [cytosol]

33. Oxaloacetate Decarboxylase (na pump)
   Oxaloacetate [extracellular] + H+ [extracellular] + 2 Na+ [extracellular] ⇌ CO2 [cytosol] + Pyruvate [cytosol] + 2 Na+ [cytosol]

34. Cotransport of L-leucine and H+
   2 L-Leucine [extracellular] + 2 H+ [extracellular] ⇌ 2 H+ [cytosol] + 2 L-Leucine [cytosol]

35. Orotate transport via proton symport (2 H) (periplasm)
   Orotate [extracellular] + 2 H+ [extracellular] ⇌ 2 H+ [cytosol] + Orotate [cytosol]

36. deoxycytidine transport via diffusion (extracellular to periplasm)
   Deoxycytidine [extracellular] ⇌ Deoxycytidine [cytosol]

37. Cotransport of L-glycine and H+
   2 Glycine [extracellular] + 2 H+ [extracellular] ⇌ 2 Glycine [cytosol] + 2 H+ [cytosol]

38. sodium independent glutamine/arginine exchange
   L-Arginine [extracellular] + L-Glutamine [extracellular] ⇌ L-Arginine [cytosol] + L-Glutamine [cytosol]

39. Aspartate:Na+ symporter
   L-Aspartate [extracellular] + Na+ [extracellular] ⇌ L-Aspartate [cytosol] + Na+ [cytosol]

40. Cotransport of L-serine and H+
   2 L-Serine [extracellular] + 2 H+ [extracellular] ⇌ 2 L-Serine [cytosol] + 2 H+ [cytosol]

41. Nitrogen exchange, diffusion
   N2 [extracellular] ⇌ N2 [cytosol]

42. D-Glucose Transport Via Pep:Pyr Pts
   D-Glucose [extracellular] + Phosphoenolpyruvate [cytosol] → Pyruvate [cytosol] + D-glucose-6-phosphate [cytosol]

43. L-threonine transport via diffusion (extracellular to periplasm)
   L-Threonine [extracellular] ⇌ L-Threonine [cytosol]

44. Trans-Rxnbwi-115362.Ce.Maizeexp.Asn_Asn
   L-Asparagine [extracellular] ⇌ L-Asparagine [cytosol]

45. L-Lysine Transport Out Via Proton Antiport Reversible
   L-Lysine [extracellular] + H+ [extracellular] ⇌ L-Lysine [cytosol] + H+ [cytosol]

46. L-Isoleucine Transport In Via Sodium Symport
   L-Isoleucine [extracellular] + Na+ [extracellular] ⇌ L-Isoleucine [cytosol] + Na+ [cytosol]

47. Cotransport of L-alanine and H+
   2 L-Alanine [extracellular] + 2 H+ [extracellular] ⇌ 2 L-Alanine [cytosol] + 2 H+ [cytosol]

Subsystem: Transport